Burkholderia_cepacia_R1808_SEED_model (yw595/SEED): Coenzyme B12 biosynthesis
Organism: Burkholderia cepacia
29 reactions and 19 genes.

1. precorrin-6Y:NADP+ oxidoreductase, EC 1.3.1.54
   NADP + Precorrin 6B <=> NADPH + H+ + Precorrin 6A  (cytosol)
   Genes: peg.289

2. adenosylcobyric acid:(R)-1-aminopropan-2-ol ligase (ADP-forming), EC 6.3.1.10
   ATP + 1-Aminopropan-2-ol + Adenosylcobyric acid <=> ADP + Phosphate + H+ + Adenosyl cobinamide  (cytosol)
   Genes: peg.6267

3. Adenosyl cobinamide kinase, EC 2.7.1.156
   ATP + Adenosyl cobinamide <=> ADP + H+ + Adenosyl cobinamide phosphate  (cytosol)
   Genes: peg.6266

4. adenosylcobyric acid:(R)-1-aminopropan-2-yl phosphate ligase, EC 6.3.1.10
   ATP + (R)-1-Aminopropan-2-yl phosphate + Adenosylcobyric acid <=> ADP + Phosphate + 2 H+ + Adenosyl cobinamide phosphate  (cytosol)
   Genes: peg.6267

5. rxn04413, EC 2.7.1.156
   GTP + Adenosyl cobinamide <=> GDP + H+ + Adenosyl cobinamide phosphate  (cytosol)
   Genes: peg.6266

6. ATP:cobinamide Cobeta-adenosyltransferase, EC 2.5.1.17
   ATP + Cobinamide <=> Triphosphate + Adenosyl cobinamide  (cytosol)
   Genes: (peg.274) or (peg.4597)

7. ATP:cob(I)yrinic acid-a,c-diamide Cobeta-adenosyltransferase, EC 2.5.1.17
   ATP + Cob(I)yrinate diamide <=> Triphosphate + Adenosyl cobyrinate diamide  (cytosol)
   Genes: (peg.274) or (peg.4597)

8. cob(I)alamin adenosyltransferase, EC 2.5.1.17
   ATP + Cbl <=> Calomide + Triphosphate  (cytosol)
   Genes: (peg.274) or (peg.4597)

9. S-Adenosyl-L-methionine:precorrin-4 C20-methyltransferase, EC 2.1.1.130
   S-Adenosyl-L-methionine + H+ + Precorrin 2 <=> S-Adenosyl-homocysteine + Precorrin 3A  (cytosol)
   Genes: peg.284

10. rxn07588, EC 2.1.1.-, 2.1.1.132
   S-Adenosyl-L-methionine + Cobalt-precorrin 6B <=> S-Adenosyl-homocysteine + H+ + Cobalt-precorrin 7  (cytosol)
   Genes: peg.287

11. cobalt-precorrin-4 methyltransferase, EC 2.1.1.133
   S-Adenosyl-L-methionine + Cobalt-precorrin 4 <=> S-Adenosyl-homocysteine + Cobalt-precorrin 5  (cytosol)
   Genes: peg.290

12. rxn07589, EC 2.1.1.196
   S-Adenosyl-L-methionine + Cobalt-precorrin 7 <=> CO2 + S-Adenosyl-homocysteine + Cobalt-precorrin 8  (cytosol)
   Genes: peg.287

13. S-adenosyl-L-methionine:cobalt-factor-II C20-methyltransferase, EC 2.1.1.151
   S-Adenosyl-L-methionine + Cobalt-precorrin 2 <=> S-Adenosyl-homocysteine + H+ + Cobalt-precorrin 3  (cytosol)
   Genes: peg.284

14. S-Adenosyl-L-methionine:precorrin-3B C17-methyltransferase, EC 2.1.1.131
   S-Adenosyl-L-methionine + Precorrin 3B <=> S-Adenosyl-homocysteine + 2 H+ + Precorrin 4  (cytosol)
   Genes: peg.283

15. rxn07587, EC 2.1.1.195
   S-Adenosyl-L-methionine + Cobalt-precorrin 5B <=> S-Adenosyl-homocysteine + H+ + Cobalt-precorrin 6  (cytosol)
   Genes: peg.288

16. S-Adenosyl-L-methionine:1-precorrin-6Y C5,15-methyltransferase, EC 2.1.1.132
   2 S-Adenosyl-L-methionine + Precorrin 6B <=> CO2 + 2 S-Adenosyl-homocysteine + 2 H+ + Precorrin 8  (cytosol)
   Genes: peg.287

17. S-adenosyl-L-methionine:precorrin-4 C11 methyltransferase, EC 2.1.1.133
   S-Adenosyl-L-methionine + Precorrin 4 <=> S-Adenosyl-homocysteine + H+ + Precorrin 5  (cytosol)
   Genes: peg.290

18. precorrin-3B C17-methyltransferase, EC 2.1.1.131
   S-Adenosyl-L-methionine + Cobalt-precorrin 3 <=> S-Adenosyl-homocysteine + H+ + Cobalt-precorrin 4  (cytosol)
   Genes: peg.283

19. Precorrin 8X 11,12-methylmutase, EC 5.4.1.2
   H+ + Precorrin 8 <=> Hydrogenobyrinate  (cytosol)
   Genes: peg.285

20. Hydrogenobyrinate  <=> Hydrogenobyrinate a,c diamide
   H2O + 2 ATP + 2 L-Glutamine + Hydrogenobyrinate <=> 2 ADP + PPi + 2 L-Glutamate + Hydrogenobyrinate diamide  (cytosol)
   Genes: peg.273

21. rxn06979, EC 6.3.1.-
   2 H2O + 2 ATP + 2 L-Glutamine + Cobyrinate <=> 2 ADP + 2 Phosphate + 2 L-Glutamate + 2 H+ + Cob(II)yrinate diamide  (cytosol)
   Genes: peg.273

22. cob(II)yrinic acid-a,c-diamide:FMN oxidoreductase, EC 1.16.8.1
   FMNH2 + 2 Cob(II)yrinate diamide <=> FMN + 2 H+ + 2 Cob(I)yrinate diamide  (cytosol)
   Genes: peg.5301

23. precorrin-6A reductase, EC 1.3.1.54
   NADPH + H+ + Cobalt-precorrin 6 <=> NADP + Cobalt-precorrin 6B  (cytosol)
   Genes: peg.289

24. precorrin-8X methylmutase, EC 5.4.1.2
   Cobalt-precorrin 8 <=> Cobyrinate  (cytosol)
   Genes: peg.285

25. rxn07586, EC 3.7.1.12
   H2O + Cobalt-precorrin 5 <=> H+ + Acetaldehyde + Cobalt-precorrin 5B  (cytosol)
   Genes: peg.283

26. Precorrin 3A + Oxygen <=> Precorrin 3B
   0.5 O2 + Precorrin 3A <=> Precorrin 3B  (cytosol)
   Genes: peg.286

27. rxn04386, EC 2.7.1.-, 2.7.1.177
   L-Threonine => L-Threonine phosphate  (cytosol)
   Genes: peg.2451

28. S-Adenosyl-L-methionine:uroporphyrin-III C-methyltransferase, EC 1.3.1.76
   NAD + Precorrin 2 <=> NADH + H+ + Sirohydrochlorin  (cytosol)
   Genes: (peg.275) or (peg.3649) or (peg.4299)

29. sirohydrochlorin cobalt-lyase, EC 4.99.1.3
   2 H+ + Co2+ + Sirohydrochlorin <=> Cobalt-precorrin 2  (cytosol)
   Genes: peg.4298

Genes: peg.289, peg.6266, peg.283, peg.6267, peg.286, peg.273, peg.287, peg.290, peg.284, peg.285, peg.4298, peg.274, peg.4597, peg.288, peg.5301, peg.2451, peg.275, peg.3649, peg.4299